BAI-PWY in an organism or community that the file does not name
Subsystem of C_beijerinckii_13821 (DriesClose/Validation-PaRMMoSaHN), a genome-scale metabolic model of an organism or community that the file does not name. It holds 12 reactions and 6 genes.

- NAD + Lithocholate ⇌ H+ + NADH + 3-Oxo-5beta-cholanate in the cytosol. 3alpha-Hydroxy-5beta-cholanate:NAD+ oxidoreductase (EC 1.1.1.52), encoded by EGBHEG_18890.
- NAD + Cholate ⇌ H+ + NADH + (5beta,7alpha,12alpha)-7,12-dihydroxy-3-oxocholan-24-oate in the cytosol. 3,7,12-trioxo-5beta-cholanate dehydrogenase (EC 1.1.1.52), encoded by EGBHEG_18890.
- NAD + Choloyl-CoA ⇌ 2 H+ + NADH + 3-dehydrocholoyl-CoA in the cytosol. BAIAEUBSP-RXN (EC 1.1.1.395), encoded by EGBHEG_18890.
- NAD + 3-dehydrocholoyl-CoA → H+ + NADH + 3-dehydro-delta4-choloyl-CoA in the cytosol. BAI3OXO-OXRED-RXN (EC 1.3.1.115), encoded by EGBHEG_00910 or EGBHEG_04930 or EGBHEG_12350.
- H+ + NADH + 12alpha-Hydroxy-3-oxochola-4,6-dienoate → NAD + 12-alpha-hydroxy-3 oxochol-4-enoate in the cytosol. 3-dehydro-bile acid Δ4,6-reductase (EC 1.3.1.116), encoded by EGBHEG_00910 or EGBHEG_04930 or EGBHEG_12350.
- H+ + NADH + 12-alpha-hydroxy-3 oxochol-4-enoate → NAD + (5beta,12alpha)-12-hydroxy-3-oxocholan-24-oate in the cytosol. rxn43871_c0 (EC 1.3.1.114), encoded by EGBHEG_03940 or EGBHEG_11755.
- NAD + Deoxycholate ⇌ H+ + NADH + (5beta,12alpha)-12-hydroxy-3-oxocholan-24-oate in the cytosol. 3alpha-hydroxycholanate dehydrogenase (NAD+) utilizing DCA (EC 1.1.1.52), encoded by EGBHEG_18890.
- NAD + Chenodeoxycholoyl-CoA ⇌ 2 H+ + NADH + 3-dehydrochenodeoxycholoyl-CoA in the cytosol. 3-hydroxy bile acid-CoA-ester 3-dehydrogenase (EC 1.1.1.395), encoded by EGBHEG_18890.
- NAD + 3-dehydrochenodeoxycholoyl-CoA ⇌ H+ + NADH + 7alpha-hydroxy-3-oxochol-4-en-24-oyl-CoA in the cytosol. 3-oxocholoyl-CoA 4-desaturase (EC 1.3.1.115), encoded by EGBHEG_00910 or EGBHEG_04930 or EGBHEG_12350.
- NAD [cytosol] + Cholate [extracellular space] ⇌ H+ [cytosol] + NADH [cytosol] + (5beta,7alpha,12alpha)-7,12-dihydroxy-3-oxocholan-24-oate [extracellular space]. 3-alpha hydroxysteroid dehydrogenase, NAD+ dependent (EC 1.1.1.52), encoded by EGBHEG_18890.
- H+ + NADH + 3-oxochol-4,6-dienoate-c0 → NAD + 3-oxochol-4-en-24-oate-c0 in the cytosol. 3-dehydro-bile acid Δ4,6-reductase (EC 1.3.1.116), encoded by EGBHEG_00910 or EGBHEG_04930 or EGBHEG_12350.
- H+ + NADH + 3-oxochol-4-en-24-oate-c0 → NAD + 3-Oxo-5beta-cholanate in the cytosol. 3-dehydro-bile acid Δ4,6-reductase (EC 1.3.1.114), encoded by EGBHEG_03940 or EGBHEG_11755.

Genes: EGBHEG_18890, EGBHEG_00910, EGBHEG_04930, EGBHEG_12350, EGBHEG_03940, EGBHEG_11755